AGORA 1.03 Prevotella melaninogenica ATCC 25845: Fructose and mannose metabolism
Organism: Prevotella melaninogenica ATCC 25845
11 reactions and 13 genes.

1. D-Fructose 1-Phosphate D-Glyceraldehyde-3-Phosphate-Lyase (FBA2), EC 4.1.2.13
   D-Fructose 1-phosphate <=> Dihydroxyacetone phosphate + D-Glyceraldehyde  (cytosol)
   Genes: g.2241.peg.1573

2. Triokinase (TRIOK), EC 2.7.1.28
   ATP + D-Glyceraldehyde => ADP + Glyceraldehyde 3-phosphate + H+  (cytosol)
   Genes: g.2241.peg.2274

3. Hexokinase (D-Mannose:ATP) (HEX4), EC 2.7.1.1, 2.7.1.7
   ATP + D-Mannose => ADP + H+ + D-Mannose 6-phosphate  (cytosol)

4. Mannose-6-Phosphate Isomerase (MAN6PI), EC 5.3.1.8
   D-Mannose 6-phosphate <=> D-Fructose 6-phosphate  (cytosol)
   Genes: g.2241.peg.1350

5. UTP:D-Fructose-6-Phosphate 1-Phosphotransferase (r0191)
   D-Fructose 6-phosphate + UTP => D-Fructose 1,6-bisphosphate + H+ + UDP  (cytosol)
   Genes: g.2241.peg.565 or g.2241.peg.811

6. Phosphomannomutase (PMANM), EC 5.4.2.8
   D-Mannose 1-phosphate <=> D-Mannose 6-phosphate  (cytosol)
   Genes: g.2241.peg.2353

7. Mannose-1-Phosphate Guanylyltransferase (GDP) (MAN1PT2), EC 2.7.7.22
   GDP + H+ + D-Mannose 1-phosphate => GDP-alpha-D-mannose(2-) + phosphate  (cytosol)
   Genes: (g.2241.peg.413 or g.2241.peg.18) or (g.2241.peg.18 or g.2241.peg.413)

8. GDP-D-Mannose Dehydratase (GMAND), EC 4.2.1.47
   GDP-alpha-D-mannose(2-) => GDP-4-dehydro-6-deoxy-alpha-D-mannose(2-) + H2O  (cytosol)
   Genes: g.2241.peg.784

9. GDP-L-Fucose Synthase (GFUCS), EC 1.1.1.271
   GDP-4-dehydro-6-deoxy-alpha-D-mannose(2-) + H+ + NADPH => GDP-L-fucose(2-) + NADP+  (cytosol)
   Genes: g.2241.peg.671

10. xylose isomerase (XYLI2), EC 5.3.1.5
   D-glucose <=> D-Fructose  (cytosol)
   Genes: g.2241.peg.311

11. Hexokinase (D-Fructose:ATP) (HEX7), EC 2.7.1.1, 2.7.1.4
   ATP + D-Fructose => ADP + D-Fructose 6-phosphate + H+  (cytosol)
   Genes: g.2241.peg.598 or g.2241.peg.85